beta-Lactam resistance - Erythrobacter sp. 3-20A1M
KEGG pathway eryz01501
Organism: Erythrobacter sp. 3-20A1M (Prokaryotes > Bacteria > Alphaproteobacteria > Erythrobacter)
The steps and any description are KEGG's general ones. This genome's genes are matched to them by orthology.
Only part of this genome's gene assignments is listed here.
Class: Human Diseases > Drug resistance: antimicrobial

## Interactions and regulation (reference wiring, genes placed by orthology)
  Key: -> activation, -| inhibition, => induced expression, =| repressed expression, --- binding, -+- dissociation, ..> indirect effect, -/- lost interaction, ... state change.
  F7D01_09005 [penP] -| beta-Lactam antibiotics
  beta-Lactam antibiotics -| F7D01_00350 [mrcA]/F7D01_09990 [mrcA]; mrdA; F7D01_02985 [ftsI]; the complex of F7D01_06850 [acrB] + F7D01_06845 [acrA] + F7D01_04825 [tolC]/F7D01_10105 [oprM]

## Genes
  F7D01_06845: efflux RND transporter periplasmic adaptor subunit [K03585]
  F7D01_02985: penicillin-binding protein 2 [K03587; EC 3.4.16.4]
  F7D01_00350: penicillin-binding protein [K05366; EC 2.4.99.28, 3.4.16.4]
  F7D01_09990: PBP1A family penicillin-binding protein [K05366; EC 2.4.99.28, 3.4.16.4]
  mrdA (F7D01_00065): (GenBank) penicillin-binding protein 2 [K05515; EC 3.4.16.4]
  F7D01_04825: TolC family protein [K12340]
  F7D01_09005: serine hydrolase [K17836; EC 3.5.2.6]
  F7D01_06850: MMPL family transporter [K18138]
  F7D01_10105: efflux transporter outer membrane subunit [K18139]
